Exchange in an organism or community that the file does not name
Subsystem of 167 (SBRG/bigg_models), a genome-scale metabolic model of an organism or community that the file does not name. It holds 53 reactions and 5 genes.

1. O-acetyl-L-serine sulfhydrylase, EC 2.5.1.47
   Thiosulfate + O-Acetyl-L-serine → Acetate + S-Sulfo-L-cysteine  (cytosol)
   Genes: UMNK88_3023

2. GSHPO
   Hydrogen peroxide + 2 Reduced glutathione → Oxidized glutathione + 2 H2O  (cytosol)
   Genes: UMNK88_2173

3. Agmatine/putrescine antiporter (periplasm)
   Agmatine [periplasm] + Putrescine [cytosol] ⇌ Agmatine [cytosol] + Putrescine [periplasm]
   Genes: UMNK88_605

4. Diguanylate cyclase
   2 GTP → cdigmp + 2 Diphosphate  (cytosol)
   Genes: UMNK88_1934 or UMNK88_1932

5. EX_fe(e)
   Iron → fe_e  (extracellular)

Boundary reactions, extracellular, leaves the system: Ferrioxamine-G-fe; 1,3-Propanediol; 4-Hydroxyphenylacetate; 4-Aminobenzoate; cis-Aconitate; tricarballylate; Ferrioxamine-B; Trithionate; 4-Hydroxy-L-threonine; Ferrioxamine-E; Phosphoenolpyruvate; 2-3-dihydroxybenzoylserine trimer; Tetrathionate; D-Arabitol; Salmochelin-S4; D-Tagatose; Oxaloacetate; Salmochelin-S2-Fe-III; Ferrioxamine-E-fe; L-Cystine; 2-3-dihydroxybenzoylserine trimer-Fe-III; 2-Deoxy-D-ribose; Ferrioxamine-B-fe; Salmochelin-S4-Fe-III; D-Glycerate-2-phosphate; Formamide; Membrane LPS mixture; Salmochelin-SX; 2-Aminoethylphosphonate; Isocitrate; O-antigen-x20-core-oligosaccharide-lipid-A; residual-atoms-of-reaction-DMBZIDSYN; Salmochelin-S2; N-Ribosylnicotinamide; Aminoimidazole-riboside; 1-deoxy-D-xylulose; 3-Phospho-D-glycerate; Undecaprenyl diphosphate galactose-rhamnose-mannose-abequose; Undecaprenyl diphosphate galactose-rhamnose-mannose-abequose-acetyl; L-gulonate; Ferrioxamine-G; Benzoate; cellobiose; Ribitol; Diacetyl; (R,R)-2,3-Butanediol; KO-KDO-LIPID A.

Boundary reactions, extracellular, closed by default: Chitobiose.

Genes: UMNK88_3023, UMNK88_2173, UMNK88_605, UMNK88_1934, UMNK88_1932